Cholesterol metabolism in Escherichia coli 199900 1
Subsystem of AGORA2 Escherichia coli 199900 1, a genome-scale metabolic model of Escherichia coli 199900 1, version 2.01. It holds 4 reactions and 4 genes.

1. Dimethylallyltranstransferase (DMATT), EC 2.5.1.1
   Dimethylallyl diphosphate + Isopentenyl diphosphate -> Geranyl diphosphate + Diphosphate  (cytosol)
   Genes: (EC1999001_RS19515 or WP_000347235.1) and unknown genes
   Rhea 22411; KEGG R01658; MetaNetX MNXR97512

2. Geranyltranstransferase (GRTT), EC 2.5.1.10
   Geranyl diphosphate + Isopentenyl diphosphate -> Farnesyl diphosphate + Diphosphate  (cytosol)
   Genes: ((WP_000347235.1 or EC1999001_RS19515) and unknown genes or (WP_000347235.1 or EC1999001_RS19515)
   Rhea 19364; KEGG R02003; MetaNetX MNXR99634

3. Farnesyltranstransferase (Trans, Trans, Cis-Geranylgeranyl Diphosphate-Generating) (FT), EC 2.5.1.-
   Farnesyl diphosphate + Isopentenyl diphosphate -> Diphosphate + trans,trans,cis-Geranylgeranyl diphosphate  (cytosol)
   Genes: EC1999001_RS21290
   MetaNetX MNXR99666

4. Squalene epoxidase (nad[c]) (SQLE)
   H+ + NADH + O2 + squalene -> (S)-2,3-epoxysqualene + H2O + NAD+  (cytosol)
   Genes: WP_001739746.1
   MetaNetX MNXR4898

Genes: EC1999001_RS19515, WP_000347235.1, EC1999001_RS21290, WP_001739746.1